Cardiolipin Biosynthesis CL(a-13:0/i-13:0/i-12:0/a-25:0) (SMP0045690, PW046596)

Organism: Homo sapiens
Category: Disease

Summary
Cardiolipin (CL) is an important component of the inner mitochondrial membrane where it constitutes about 20% of the total lipid composition. It is essential for the optimal function of numerous enzymes that are involved in mitochondrial energy metabolism. (Wikipedia) Cardiolipin biosynthesis occurs mainly in the mitochondria, but there also exists an alternative synthesis route for CDP-diacylglycerol that takes place in the endoplasmic reticulum. This second route may supplement this pathway. All membrane-localized enzymes are coloured dark green in the image. First, dihydroxyacetone phosphate (or glycerone phosphate) from glycolysis is used by the cytosolic enzyme glycerol-3-phosphate dehydrogenase [NAD(+)] to synthesize sn-glycerol 3-phosphate. Second, the mitochondrial outer membrane enzyme glycerol-3-phosphate acyltransferase esterifies an acyl-group to the sn-1 position of sn-glycerol 3-phosphate to form 1-acyl-sn-glycerol 3-phosphate (lysophosphatidic acid or LPA). Third, the enzyme 1-acyl-sn-glycerol-3-phosphate acyltransferase converts LPA into phosphatidic acid (PA or 1,2-diacyl-sn-glycerol 3-phosphate) by esterifying an acyl-group to the sn-2 position of the glycerol backbone. PA is then transferred to the inner mitochondrial membrane to continue cardiolipin synthesis. Fourth, magnesium-dependent phosphatidate cytidylyltransferase catalyzes the conversion of PA into CDP-diacylglycerol. Fifth, CDP-diacylglycerol--glycerol-3-phosphate 3-phosphatidyltransferase synthesizes phosphatidylglycerophosphate (PGP). Sixth, phosphatidylglycerophosphatase and protein-tyrosine phosphatase dephosphorylates PGP to form phosphatidylglycerol (PG). Last, cardiolipin synthase catalyzes the synthesis of cardiolipin by transferring a phosphatidyl group from a second CDP-diacylglycerol to PG. It requires a divalent metal cation cofactor. Newly synthesized cardiolipins undergo remodeling, a process carried out by the enzyme tafazzin. A mutated tafazzin gene disrupts this post-synthetic remodeling and causes Barth syndrome (BTHS), an X-linked human disease (PMID: 16973164). BTHS patients seem to lack acyl specificity and consequently, many potential cardiolipin species can exist (PMID: 16226238).

Reactions and transport
1. NADH + Dihydroxyacetone phosphate + Hydrogen Ion => NAD + Glycerol 3-phosphate; catalysed by Glycerol-3-phosphate dehydrogenase [NAD(+)], cytoplasmic (GPD1)
2. Anteisotridecanoyl-CoA + Glycerol 3-phosphate => Coenzyme A + LPA(a-13:0/0:0); catalysed by Glycerol-3-phosphate acyltransferase 1, mitochondrial (GPAM)
3. LPA(a-13:0/0:0) + Isotridecanoyl-CoA => Coenzyme A + PA(a-13:0/i-13:0); catalysed by 1-acyl-sn-glycerol-3-phosphate acyltransferase epsilon (AGPAT5)
4. Cytidine triphosphate + PA(a-13:0/i-13:0) => CDP-DG(a-13:0/i-13:0) + Pyrophosphate; catalysed by Phosphatidate cytidylyltransferase 2 (CDS2); EC 2.7.7.41
5. CDP-DG(a-13:0/i-13:0) + Glycerol 3-phosphate => Cytidine monophosphate + PGP(a-13:0/i-13:0); catalysed by CDP-diacylglycerol--glycerol-3-phosphate 3-phosphatidyltransferase, mitochondrial (PGS1); EC 2.7.8.5
6. PGP(a-13:0/i-13:0) + Water => PG(a-13:0/i-13:0) + Phosphate; catalysed by Phosphatidylglycerophosphatase and protein-tyrosine phosphatase 1 (PTPMT1)
7. PG(a-13:0/i-13:0) + CDP-DG(i-12:0/a-25:0) => Cytidine monophosphate + CL(a-13:0/i-13:0/i-12:0/a-25:0); catalysed by Cardiolipin synthase (CRLS1)

Linked pathways
Glycolysis via Dihydroxyacetone phosphate

Proteins
Phosphatidate cytidylyltransferase 2 (CDS2, O95674); Cardiolipin synthase (CRLS1, Q9UJA2); CDP-diacylglycerol--glycerol-3-phosphate 3-phosphatidyltransferase, mitochondrial (PGS1, Q32NB8); Glycerol-3-phosphate acyltransferase 1, mitochondrial (GPAM, Q9HCL2); Glycerol-3-phosphate dehydrogenase [NAD(+)], cytoplasmic (GPD1, P21695); Phosphatidylglycerophosphatase and protein-tyrosine phosphatase 1 (PTPMT1, Q8WUK0); 1-acyl-sn-glycerol-3-phosphate acyltransferase epsilon (AGPAT5, Q9NUQ2)

Metabolites
Anteisotridecanoyl-CoA; CDP-DG(a-13:0/i-13:0); CDP-DG(i-12:0/a-25:0); CL(a-13:0/i-13:0/i-12:0/a-25:0); Coenzyme A; Cytidine monophosphate; Cytidine triphosphate; Dihydroxyacetone phosphate; Glycerol 3-phosphate; Hydrogen Ion; Isotridecanoyl-CoA; LPA(a-13:0/0:0); NAD; NADH; PA(a-13:0/i-13:0); PG(a-13:0/i-13:0); PGP(a-13:0/i-13:0); Phosphate; Pyrophosphate; Water

References
PMID 16678169, PMID 21173190, PMID 22409430, PMID 18238778, PMID 16460752, PMID 24549054, PMID 7772607, PMID 14702039, PMID 17974005